One subsystem of Mb_iAF692 (ankueken/concordant_complexes), a genome-scale metabolic model of an organism or community that the file does not name: 23 reactions and 125 genes.

- Acetate + ATP <=> Acetyl phosphate + ADP in the cytosol. acetate kinase (EC 2.7.2.1, 2.7.2.15), encoded by MBd2981. PROTEIN_ASSOCIATION: AckA
PROTEIN_CLASS: 2.7.2.1
- Acetyl CoA + Phosphate <=> Acetyl phosphate + CoA in the cytosol. phosphotransacetylase (EC 2.3.1.8), encoded by MBd2980. PROTEIN_ASSOCIATION: Pta
PROTEIN_CLASS: 2.3.1.8
- ADP [cytosol] + 4 H [extra_organism] + Phosphate [cytosol] <=> ATP [cytosol] + H2O [cytosol] + 3 H [cytosol]. ATP synthase four protons for one ATP (EC 3.6.3.14), encoded by (MBd3060 or MBd2667) and MBd3061 and (MBd3058 or MBd2668) and MBd3062 and MBd3057 and MBd3059 and MBd3054 and (MBd3055 or MBd3065) and (MBd3056 or MBd3066). PROTEIN_ASSOCIATION: ( AhaA and AhaB and AhaC and AhaD and AhaE and AhaF and AhaH and AhaI and AhaK )
PROTEIN_CLASS: 3.6.3.14
- Carbon monoxide CO + 2 ferredoxin oxidized 24Fe 4S + H2O => CO2 + 2 ferredoxin reduced 24Fe 4S + 2 H in the cytosol. carbon monoxide dehydrogenase acetyl CoA synthase 2, encoded by MBd1311 and (MBd4867 or MBd1310). PROTEIN_ASSOCIATION: ( CooF and CooS )
PROTEIN_CLASS:
- Acetyl CoA + 2 ferredoxin oxidized 24Fe 4S + H2O + tetrahydrosarcinapterin <=> CO2 + CoA + 2 ferredoxin reduced 24Fe 4S + 2 H + N5 methyl tetrahydrosarcinapterin in the cytosol. carbon monoxide dehydrogenase acetyl CoA synthase, encoded by (MBd3021 or MBd0270) and (MBd0271 or MBd3022) and ((MBd3023 and MBd3024) or MBd0272) and (MBd0274 or MBd3026) and (MBd0275 or MBd3027) and (MBd4867 or MBd1310). PROTEIN_ASSOCIATION: ( CdhA and CdhB and CdhC and CdhD and CdhE and CooS )
PROTEIN_CLASS: 1.2.99.2
- 2 ferredoxin reduced 24Fe 4S [cytosol] + 3 H [cytosol] <=> 2 ferredoxin oxidized 24Fe 4S [cytosol] + H2 [cytosol] + H [extra_organism]. Ech Hydrogenase, encoded by MBd2004 and MBd2005 and MBd2006 and MBd2007 and MBd2008 and MBd2009. PROTEIN_ASSOCIATION: ( EchA and EchB and EchC and EchD and EchE and EchF )
PROTEIN_CLASS: 1.6.5.3
- CO2 + 2 ferredoxin reduced 24Fe 4S + H + methanofuran b <=> 2 ferredoxin oxidized 24Fe 4S + formylmethanofuran b + H2O in the cytosol. formylmethanofuran dehydrogenase b, encoded by MBd5056 and MBd5059 and MBd5057 and MBd5058 and MBd5054 and MBd5055 and MBd0329 and MBd0330 and (MBd4949 or MBd4373) and MBd0328. PROTEIN_ASSOCIATION: ( FmdA and FmdB and FmdC and FmdD and FmdE and FmdF and FwdB and FwdD and FwdE and FwdG )
PROTEIN_CLASS: 1.2.99.5
- formylmethanofuran b + tetrahydrosarcinapterin + H <=> formyltetrahydrosarcinapterin + methanofuran b in the cytosol. formylmethanofuranH4SPT N formyltransferase b, encoded by MBd3379. PROTEIN_ASSOCIATION: Ftr
PROTEIN_CLASS: 2.3.1.101
- formyltetrahydrosarcinapterin + H <=> H2O + methenyl tetrahydrosarcinapterin in the cytosol. Methenyl H4SPt cyclohydrolase, encoded by MBd1296. PROTEIN_ASSOCIATION: Mch
PROTEIN_CLASS: 3.5.4.27
- coenzyme ferredoxin 420 2 reduced + methenyl tetrahydrosarcinapterin <=> coenzyme ferredoxin 420 2 oxidized + H + N5 N10 methylene 5 6 7 8 tetrahydromethanopterin in the cytosol. coenzyme F420 dependent N 5 N 10 methenyltetrahydrosarcinapterin dehydrogenase, encoded by MBd3518. PROTEIN_ASSOCIATION: Mtd
PROTEIN_CLASS: 1.5.99.9
- coenzyme ferredoxin 420 2 reduced + N5 N10 methylene 5 6 7 8 tetrahydromethanopterin <=> coenzyme ferredoxin 420 2 oxidized + N5 methyl tetrahydrosarcinapterin in the cytosol. coenzyme F420 dependent N 5 N 10 methenyltetrahydrosarcinapterin reductase, encoded by MBd3153. PROTEIN_ASSOCIATION: Mer
PROTEIN_CLASS: 1.5.99.11
- coenzyme ferredoxin 420 2 oxidized + H + Nicotinamide adenine dinucleotide phosphate reduced <=> coenzyme ferredoxin 420 2 reduced + NADP+ in the cytosol. F420 dependent NADP reductase, encoded by MBd4704. PROTEIN_ASSOCIATION: Fno
PROTEIN_CLASS:
- coenzyme ferredoxin 420 2 reduced [cytosol] + 1.8 H [cytosol] + methanophenazine oxidized [cytosol] => coenzyme ferredoxin 420 2 oxidized [cytosol] + 1.8 H [extra_organism] + methanophenazine reduced [cytosol]. F420 Deydrogenase, encoded by MBd0875 and MBd0876 and MBd0877 and MBd0878 and MBd3154 and MBd0879 and MBd0880 and (MBd0881 and MBd0882) and MBd0883 and MBd0884 and MBd0885 and MBd0886 and MBd0887. PROTEIN_ASSOCIATION: ( FpoA and FpoB and FpoC and FpoD and FpoF and FpoH and FpoI and FpoJ and FpoK and FpoL and FpoM and FpoN and FpoO )
PROTEIN_CLASS:
- coenzyme ferredoxin 420 2 oxidized + H2 => coenzyme ferredoxin 420 2 reduced in the cytosol. F420 Reducing Hydrogenase, encoded by (MBd4827 or MBd1089) and (MBd4830 or MBd1091) and MBd4828 and (MBd1090 or MBd4829). PROTEIN_ASSOCIATION: ( FrhA and FrhB and FrhD and FrhG )
PROTEIN_CLASS:
- 1.8 H [cytosol] + heterodisulfide [cytosol] + methanophenazine reduced [cytosol] => coenzyme b [cytosol] + coenzyme m [cytosol] + 1.8 H [extra_organism] + methanophenazine oxidized [cytosol]. Heterodisulphide reductase, encoded by MBd2858 and (MBd4714 or MBd2859) and MBd4713 and MBd3664 and MBd3663. PROTEIN_ASSOCIATION: ( HdrA and HdrB and HdrC and HdrD and HdrE )
PROTEIN_CLASS:
- coenzyme b + methylcoenzyme m => methane + heterodisulfide in the cytosol. Methyl coenzyme M reductase, encoded by MBd4979 and MBd4975 and MBd4978. PROTEIN_ASSOCIATION: ( McrA and McrB and McrG )
PROTEIN_CLASS: 2.8.4.1
- coenzyme m + dimethylamine => methylcoenzyme m + monomethylamine in the cytosol. Dimethylamine methyltransferase (EC 2.1.1.247, 2.1.1.249), encoded by (MBd4018 or MBd3735) and ((MBd1412 and MBd1413) or (MBd3607 and MBd3608)) and (MBd1411 or MBd3600). PROTEIN_ASSOCIATION: ( MtbA and MtbB and MtbC )
PROTEIN_CLASS:
- coenzyme m [cytosol] + N5 methyl tetrahydrosarcinapterin [cytosol] + 1.7 Sodium [cytosol] <=> tetrahydrosarcinapterin [cytosol] + methylcoenzyme m [cytosol] + 1.7 Sodium [extra_organism]. Methyl H4SPT coenzyme M methyltransferase, encoded by MBd4381 and MBd4380 and MBd4379 and MBd4378 and MBd4377 and MBd4382 and MBd4383 and MBd4384. PROTEIN_ASSOCIATION: ( MtrA and MtrB and MtrC and MtrD and MtrE and MtrF and MtrG and MtrH )
PROTEIN_CLASS: 2.1.1.86
- coenzyme m + monomethylamine => methylcoenzyme m + Ammonium in the cytosol. Monomethylamine methyltransferase (EC 2.1.1.247, 2.1.1.248), encoded by ((MBd4018 or MBd3735) and (MBd4026 or MBd4023 or MBd1439) and (MBd1437 or MBd4024 or MBd4021)) or ((MBd4018 or MBd3735) and (MBd4025 or MBd1438 or MBd4022) and (MBd1437 or MBd4024 or MBd4021)). PROTEIN_ASSOCIATION: ( MtbA and MtmB1 and MtmC ) or ( MtbA and MtmB2 and MtmC )
PROTEIN_CLASS:
- coenzyme m + Methanol => H2O + methylcoenzyme m in the cytosol. Methanol coenzyme M methyltransferase (EC 2.1.1.246, 2.1.1.90), encoded by (MBd4935 or MBd3474) and (MBd3486 or MBd4084 or MBd4351) and (MBd4083 or MBd4350 or MBd3485). PROTEIN_ASSOCIATION: ( MtaA and MtaB and MtaC )
PROTEIN_CLASS:
- coenzyme m + Dimethyl sulfide => Methanethiol + methylcoenzyme m in the cytosol. Methylthiol coenzyme M methyltransferase, encoded by MBd1363 and MBd1364. PROTEIN_ASSOCIATION: ( MtsA and MtsB )
PROTEIN_CLASS:
- coenzyme m + trimethylamine => dimethylamine + methylcoenzyme m in the cytosol. Trimethylamine methyltransferase (EC 2.1.1.247, 2.1.1.250), encoded by ((MBd4935 or MBd3474) and (MBd3601 and MBd3602) and MBd3603) or ((MBd4018 or MBd3735) and (MBd3601 and MBd3602) and MBd3603). PROTEIN_ASSOCIATION: ( MtaA and MttB and MttC ) or ( MtbA and MttB and MttC )
PROTEIN_CLASS:
- H2 [extra_organism] + 1.8 H [cytosol] + methanophenazine oxidized [cytosol] => 1.8 H [extra_organism] + methanophenazine reduced [cytosol]. F420 noneducing Hydrogenase, encoded by (MBd2961 or MBd2965) and (MBd2962 or MBd2966) and (MBd2960 or MBd2964). PROTEIN_ASSOCIATION: ( VhoA and VhoC and VhoG )
PROTEIN_CLASS:

Subsystem: Methanogenesis